Model Exported from COBRA Toolbox (emilpaulitz/PCM): lipid remodeling, cold stress (part 2 of 2)
Organism: an organism or community that the file does not name
153 reactions and 2 genes.

79. phytyl ester synthase (PES_pg37), EC 2.3.1.-
   [FA0705] CoA 16:1(7Z) [cis-hexadec-7-enoyl-CoA] [chloroplastMembrane] + [GL0201] DG(18:2(9Z,12Z)_18:3(9Z,12Z,15Z)) [chloroplastMembrane] → CoA [chloroplast] + [GL0301] TG(16:1(7Z)_18:2(9Z,12Z)_18:3(9Z,12Z,15Z)) [plastoglobuli]
   Genes: ATBay_0_1G50140 or ATBay_0_3G35930

80. phytyl ester synthase (PES_pg38), EC 2.3.1.-
   [FA0705] CoA 16:1(7Z) [cis-hexadec-7-enoyl-CoA] [chloroplastMembrane] + [GL0201] DG(18:3(9Z,12Z,15Z)/18:3(9Z,12Z,15Z)) [chloroplastMembrane] → CoA [chloroplast] + [GL0301] TG(18:3(9Z,12Z,15Z)/18:3(9Z,12Z,15Z)/16:1(7Z)) [plastoglobuli]
   Genes: ATBay_0_1G50140 or ATBay_0_3G35930

81. phytyl ester synthase (PES_pg39), EC 2.3.1.-
   [FA0705] CoA 16:2(7Z,10Z) [(7Z,10Z)-Hexadecadienoyl-CoA] [chloroplastMembrane] + [GL0201] DG(16:0/16:0) [chloroplastMembrane] → CoA [chloroplast] + [GL0301] TG(16:0/16:0/16:2(7Z,10Z)) [plastoglobuli]
   Genes: ATBay_0_1G50140 or ATBay_0_3G35930

82. phytyl ester synthase (PES_pg4), EC 2.3.1.-
   [FA0706] 16:0-acp [Hexadecanoyl-[acyl-carrier-protein]] [chloroplast] + [GL0201] DG(16:1(7Z)_16:2(7Z,10Z)) [chloroplastMembrane] → holo-[acyl-carrier-protein] [chloroplast] + [GL0301] TG(16:0_16:1(7Z)_16:2(7Z,10Z)) [plastoglobuli]
   Genes: ATBay_0_1G50140 or ATBay_0_3G35930

83. phytyl ester synthase (PES_pg40), EC 2.3.1.-
   [FA0705] CoA 16:2(7Z,10Z) [(7Z,10Z)-Hexadecadienoyl-CoA] [chloroplastMembrane] + [GL0201] DG(16:1(7Z)_16:0) [chloroplastMembrane] → CoA [chloroplast] + [GL0301] TG(16:0_16:1(7Z)_16:2(7Z,10Z)) [plastoglobuli]
   Genes: ATBay_0_1G50140 or ATBay_0_3G35930

84. phytyl ester synthase (PES_pg41), EC 2.3.1.-
   [FA0705] CoA 16:2(7Z,10Z) [(7Z,10Z)-Hexadecadienoyl-CoA] [chloroplastMembrane] + [GL0201] DG(16:1(7Z)/16:1(7Z)) [chloroplastMembrane] → CoA [chloroplast] + [GL0301] TG(16:1(7Z)_16:1(7Z)_16:2(7Z,10Z)) [plastoglobuli]
   Genes: ATBay_0_1G50140 or ATBay_0_3G35930

85. phytyl ester synthase (PES_pg42), EC 2.3.1.-
   [FA0705] CoA 16:2(7Z,10Z) [(7Z,10Z)-Hexadecadienoyl-CoA] [chloroplastMembrane] + [GL0201] DG(16:1(7Z)_16:2(7Z,10Z)) [chloroplastMembrane] → CoA [chloroplast] + [GL0301] TG(16:1(7Z)_16:2(7Z,10Z)_16:2(7Z,10Z)) [plastoglobuli]
   Genes: ATBay_0_1G50140 or ATBay_0_3G35930

86. phytyl ester synthase (PES_pg43), EC 2.3.1.-
   [FA0705] CoA 16:2(7Z,10Z) [(7Z,10Z)-Hexadecadienoyl-CoA] [chloroplastMembrane] + [GL0201] DG(16:2(7Z,10Z)/16:2(7Z,10Z)) [chloroplastMembrane] → CoA [chloroplast] + [GL0301] TG(16:2(7Z,10Z)/16:2(7Z,10Z)/16:2(7Z,10Z)) [plastoglobuli]
   Genes: ATBay_0_1G50140 or ATBay_0_3G35930

87. phytyl ester synthase (PES_pg44), EC 2.3.1.-
   [FA0705] CoA 16:2(7Z,10Z) [(7Z,10Z)-Hexadecadienoyl-CoA] [chloroplastMembrane] + [GL0201] DG(16:2(7Z,10Z)/16:3(7Z,10Z,13Z)) [chloroplastMembrane] → CoA [chloroplast] + [GL0301] TG(16:2(7Z,10Z)_16:2(7Z,10Z)_16:3(7Z,10Z,13Z)) [plastoglobuli]
   Genes: ATBay_0_1G50140 or ATBay_0_3G35930

88. phytyl ester synthase (PES_pg45), EC 2.3.1.-
   [FA0705] CoA 16:2(7Z,10Z) [(7Z,10Z)-Hexadecadienoyl-CoA] [chloroplastMembrane] + [GL0201] DG(18:1(9Z)/16:0), prokaryotic [chloroplastMembrane] → CoA [chloroplast] + [GL0301] TG(16:0_16:2(7Z,10Z)_18:1(9Z)) [plastoglobuli]
   Genes: ATBay_0_1G50140 or ATBay_0_3G35930

89. phytyl ester synthase (PES_pg46), EC 2.3.1.-
   [FA0705] CoA 16:2(7Z,10Z) [(7Z,10Z)-Hexadecadienoyl-CoA] [chloroplastMembrane] + [GL0201] DG(18:1(9Z)/16:1(7Z)), prokaryotic [chloroplastMembrane] → CoA [chloroplast] + [GL0301] TG(16:1(7Z)_16:2(7Z,10Z)_18:1(9Z)) [plastoglobuli]
   Genes: ATBay_0_1G50140 or ATBay_0_3G35930

90. phytyl ester synthase (PES_pg47), EC 2.3.1.-
   [FA0705] CoA 16:2(7Z,10Z) [(7Z,10Z)-Hexadecadienoyl-CoA] [chloroplastMembrane] + [GL0201] DG(16:0/18:3(9Z,12Z,15Z)), eukaryotic [chloroplastMembrane] → CoA [chloroplast] + [GL0301] TG(16:0_16:2(7Z,10Z)_18:3(9Z,12Z,15Z)) [plastoglobuli]
   Genes: ATBay_0_1G50140 or ATBay_0_3G35930

91. phytyl ester synthase (PES_pg48), EC 2.3.1.-
   [FA0705] CoA 16:2(7Z,10Z) [(7Z,10Z)-Hexadecadienoyl-CoA] [chloroplastMembrane] + [GL0201] DG(18:1(9Z)/16:2(7Z,10Z)), prokaryotic [chloroplastMembrane] → CoA [chloroplast] + [GL0301] TG(16:2(7Z,10Z)_16:2(7Z,10Z)_18:1(9Z)) [plastoglobuli]
   Genes: ATBay_0_1G50140 or ATBay_0_3G35930

92. phytyl ester synthase (PES_pg49), EC 2.3.1.-
   [FA0705] CoA 16:2(7Z,10Z) [(7Z,10Z)-Hexadecadienoyl-CoA] [chloroplastMembrane] + [GL0201] DG(18:2(9Z,12Z)/16:1(7Z)), prokaryotic [chloroplastMembrane] → CoA [chloroplast] + [GL0301] TG(16:1(7Z)_16:2(7Z,10Z)_18:2(9Z,12Z)) [plastoglobuli]
   Genes: ATBay_0_1G50140 or ATBay_0_3G35930

93. phytyl ester synthase (PES_pg5), EC 2.3.1.-
   [FA0706] 16:0-acp [Hexadecanoyl-[acyl-carrier-protein]] [chloroplast] + [GL0201] DG(16:2(7Z,10Z)/16:2(7Z,10Z)) [chloroplastMembrane] → holo-[acyl-carrier-protein] [chloroplast] + [GL0301] TG(16:2(7Z,10Z)/16:2(7Z,10Z)/16:0) [plastoglobuli]
   Genes: ATBay_0_1G50140 or ATBay_0_3G35930

94. phytyl ester synthase (PES_pg50), EC 2.3.1.-
   [FA0705] CoA 16:2(7Z,10Z) [(7Z,10Z)-Hexadecadienoyl-CoA] [chloroplastMembrane] + [GL0201] DG(18:2(9Z,12Z)/16:2(7Z,10Z)), prokaryotic [chloroplastMembrane] → CoA [chloroplast] + [GL0301] TG(16:2(7Z,10Z)_16:2(7Z,10Z)_18:2(9Z,12Z)) [plastoglobuli]
   Genes: ATBay_0_1G50140 or ATBay_0_3G35930

95. phytyl ester synthase (PES_pg52), EC 2.3.1.-
   [FA0705] CoA 16:2(7Z,10Z) [(7Z,10Z)-Hexadecadienoyl-CoA] [chloroplastMembrane] + [GL0201] DG(18:3(9Z,12Z,15Z)/16:2(7Z,10Z)), prokaryotic [chloroplastMembrane] → CoA [chloroplast] + [GL0301] TG(16:2(7Z,10Z)_16:2(7Z,10Z)_18:3(9Z,12Z,15Z)) [plastoglobuli]
   Genes: ATBay_0_1G50140 or ATBay_0_3G35930

96. phytyl ester synthase (PES_pg53), EC 2.3.1.-
   [FA0705] CoA 16:2(7Z,10Z) [(7Z,10Z)-Hexadecadienoyl-CoA] [chloroplastMembrane] + [GL0201] DG(18:3(9Z,12Z,15Z)/16:3(7Z,10Z,13Z)), prokaryotic [chloroplastMembrane] → CoA [chloroplast] + [GL0301] TG(16:2(7Z,10Z)_16:3(7Z,10Z,13Z)_18:3(9Z,12Z,15Z)) [plastoglobuli]
   Genes: ATBay_0_1G50140 or ATBay_0_3G35930

97. phytyl ester synthase (PES_pg54), EC 2.3.1.-
   [FA0705] CoA 16:2(7Z,10Z) [(7Z,10Z)-Hexadecadienoyl-CoA] [chloroplastMembrane] + [GL0201] DG(18:1(9Z)_18:2(9Z,12Z)) [chloroplastMembrane] → CoA [chloroplast] + [GL0301] TG(16:2(7Z,10Z)_18:1(9Z)_18:2(9Z,12Z)) [plastoglobuli]
   Genes: ATBay_0_1G50140 or ATBay_0_3G35930

98. phytyl ester synthase (PES_pg55), EC 2.3.1.-
   [FA0705] CoA 16:2(7Z,10Z) [(7Z,10Z)-Hexadecadienoyl-CoA] [chloroplastMembrane] + [GL0201] DG(18:2(9Z,12Z)/18:2(9Z,12Z)) [chloroplastMembrane] → CoA [chloroplast] + [GL0301] TG(16:2(7Z,10Z)_18:2(9Z,12Z)_18:2(9Z,12Z)) [plastoglobuli]
   Genes: ATBay_0_1G50140 or ATBay_0_3G35930

99. phytyl ester synthase (PES_pg56), EC 2.3.1.-
   [FA0705] CoA 16:2(7Z,10Z) [(7Z,10Z)-Hexadecadienoyl-CoA] [chloroplastMembrane] + [GL0201] DG(18:2(9Z,12Z)_18:3(9Z,12Z,15Z)) [chloroplastMembrane] → CoA [chloroplast] + [GL0301] TG(16:2(7Z,10Z)_18:2(9Z,12Z)_18:3(9Z,12Z,15Z)) [plastoglobuli]
   Genes: ATBay_0_1G50140 or ATBay_0_3G35930

100. phytyl ester synthase (PES_pg57), EC 2.3.1.-
   [FA0705] CoA 16:2(7Z,10Z) [(7Z,10Z)-Hexadecadienoyl-CoA] [chloroplastMembrane] + [GL0201] DG(18:3(9Z,12Z,15Z)/18:3(9Z,12Z,15Z)) [chloroplastMembrane] → CoA [chloroplast] + [GL0301] TG(16:2(7Z,10Z)_18:3(9Z,12Z,15Z)_18:3(9Z,12Z,15Z)) [plastoglobuli]
   Genes: ATBay_0_1G50140 or ATBay_0_3G35930

101. phytyl ester synthase (PES_pg58), EC 2.3.1.-
   [FA0705] CoA 16:3(7Z,10Z,13Z) [(7Z,10Z,13Z)-Hexadecatrienoyl-CoA] [chloroplastMembrane] + [GL0201] DG(16:0/16:0) [chloroplastMembrane] → CoA [chloroplast] + [GL0301] TG(16:0/16:0/16:3(7Z,10Z,13Z)) [plastoglobuli]
   Genes: ATBay_0_1G50140 or ATBay_0_3G35930

102. phytyl ester synthase (PES_pg59), EC 2.3.1.-
   [FA0705] CoA 16:3(7Z,10Z,13Z) [(7Z,10Z,13Z)-Hexadecatrienoyl-CoA] [chloroplastMembrane] + [GL0201] DG(16:1(7Z)_16:0) [chloroplastMembrane] → CoA [chloroplast] + [GL0301] TG(16:1(7Z)/16:0/16:3(7Z,10Z,13Z)) [plastoglobuli]
   Genes: ATBay_0_1G50140 or ATBay_0_3G35930

103. phytyl ester synthase (PES_pg6), EC 2.3.1.-
   [FA0706] 16:0-acp [Hexadecanoyl-[acyl-carrier-protein]] [chloroplast] + [GL0201] DG(16:2(7Z,10Z)/16:3(7Z,10Z,13Z)) [chloroplastMembrane] → holo-[acyl-carrier-protein] [chloroplast] + [GL0301] TG(16:2(7Z,10Z)/16:3(7Z,10Z,13Z)/16:0) [plastoglobuli]
   Genes: ATBay_0_1G50140 or ATBay_0_3G35930

104. phytyl ester synthase (PES_pg60), EC 2.3.1.-
   [FA0705] CoA 16:3(7Z,10Z,13Z) [(7Z,10Z,13Z)-Hexadecatrienoyl-CoA] [chloroplastMembrane] + [GL0201] DG(16:1(7Z)/16:1(7Z)) [chloroplastMembrane] → CoA [chloroplast] + [GL0301] TG(16:1(7Z)/16:1(7Z)/16:3(7Z,10Z,13Z)) [plastoglobuli]
   Genes: ATBay_0_1G50140 or ATBay_0_3G35930

105. phytyl ester synthase (PES_pg61), EC 2.3.1.-
   [FA0705] CoA 16:3(7Z,10Z,13Z) [(7Z,10Z,13Z)-Hexadecatrienoyl-CoA] [chloroplastMembrane] + [GL0201] DG(16:1(7Z)_16:2(7Z,10Z)) [chloroplastMembrane] → CoA [chloroplast] + [GL0301] TG(16:1(7Z)_16:2(7Z,10Z)_16:3(7Z,10Z,13Z)) [plastoglobuli]
   Genes: ATBay_0_1G50140 or ATBay_0_3G35930

106. phytyl ester synthase (PES_pg62), EC 2.3.1.-
   [FA0705] CoA 16:3(7Z,10Z,13Z) [(7Z,10Z,13Z)-Hexadecatrienoyl-CoA] [chloroplastMembrane] + [GL0201] DG(16:2(7Z,10Z)/16:2(7Z,10Z)) [chloroplastMembrane] → CoA [chloroplast] + [GL0301] TG(16:2(7Z,10Z)_16:2(7Z,10Z)_16:3(7Z,10Z,13Z)) [plastoglobuli]
   Genes: ATBay_0_1G50140 or ATBay_0_3G35930

107. phytyl ester synthase (PES_pg63), EC 2.3.1.-
   [FA0705] CoA 16:3(7Z,10Z,13Z) [(7Z,10Z,13Z)-Hexadecatrienoyl-CoA] [chloroplastMembrane] + [GL0201] DG(16:2(7Z,10Z)/16:3(7Z,10Z,13Z)) [chloroplastMembrane] → CoA [chloroplast] + [GL0301] TG(16:2(7Z,10Z)/16:3(7Z,10Z,13Z)/16:3(7Z,10Z,13Z)) [plastoglobuli]
   Genes: ATBay_0_1G50140 or ATBay_0_3G35930

108. phytyl ester synthase (PES_pg64), EC 2.3.1.-
   [FA0705] CoA 16:3(7Z,10Z,13Z) [(7Z,10Z,13Z)-Hexadecatrienoyl-CoA] [chloroplastMembrane] + [GL0201] DG(18:1(9Z)/16:0), prokaryotic [chloroplastMembrane] → CoA [chloroplast] + [GL0301] TG(18:1(9Z)/16:0/16:3(7Z,10Z,13Z)) [plastoglobuli]
   Genes: ATBay_0_1G50140 or ATBay_0_3G35930

109. phytyl ester synthase (PES_pg65), EC 2.3.1.-
   [FA0705] CoA 16:3(7Z,10Z,13Z) [(7Z,10Z,13Z)-Hexadecatrienoyl-CoA] [chloroplastMembrane] + [GL0201] DG(18:1(9Z)/16:1(7Z)), prokaryotic [chloroplastMembrane] → CoA [chloroplast] + [GL0301] TG(18:1(9Z)/16:1(7Z)/16:3(7Z,10Z,13Z)) [plastoglobuli]
   Genes: ATBay_0_1G50140 or ATBay_0_3G35930

110. phytyl ester synthase (PES_pg66), EC 2.3.1.-
   [FA0705] CoA 16:3(7Z,10Z,13Z) [(7Z,10Z,13Z)-Hexadecatrienoyl-CoA] [chloroplastMembrane] + [GL0201] DG(16:0/18:3(9Z,12Z,15Z)), eukaryotic [chloroplastMembrane] → CoA [chloroplast] + [GL0301] TG(16:0_16:3(7Z,10Z,13Z)_18:3(9Z,12Z,15Z)) [plastoglobuli]
   Genes: ATBay_0_1G50140 or ATBay_0_3G35930

111. phytyl ester synthase (PES_pg67), EC 2.3.1.-
   [FA0705] CoA 16:3(7Z,10Z,13Z) [(7Z,10Z,13Z)-Hexadecatrienoyl-CoA] [chloroplastMembrane] + [GL0201] DG(18:1(9Z)/16:2(7Z,10Z)), prokaryotic [chloroplastMembrane] → CoA [chloroplast] + [GL0301] TG(16:2(7Z,10Z)_16:3(7Z,10Z,13Z)_18:1(9Z)) [plastoglobuli]
   Genes: ATBay_0_1G50140 or ATBay_0_3G35930

112. phytyl ester synthase (PES_pg68), EC 2.3.1.-
   [FA0705] CoA 16:3(7Z,10Z,13Z) [(7Z,10Z,13Z)-Hexadecatrienoyl-CoA] [chloroplastMembrane] + [GL0201] DG(18:2(9Z,12Z)/16:1(7Z)), prokaryotic [chloroplastMembrane] → CoA [chloroplast] + [GL0301] TG(16:1(7Z)_16:3(7Z,10Z,13Z)_18:2(9Z,12Z)) [plastoglobuli]
   Genes: ATBay_0_1G50140 or ATBay_0_3G35930

113. phytyl ester synthase (PES_pg69), EC 2.3.1.-
   [FA0705] CoA 16:3(7Z,10Z,13Z) [(7Z,10Z,13Z)-Hexadecatrienoyl-CoA] [chloroplastMembrane] + [GL0201] DG(18:2(9Z,12Z)/16:2(7Z,10Z)), prokaryotic [chloroplastMembrane] → CoA [chloroplast] + [GL0301] TG(16:2(7Z,10Z)_16:3(7Z,10Z,13Z)_18:2(9Z,12Z)) [plastoglobuli]
   Genes: ATBay_0_1G50140 or ATBay_0_3G35930

114. phytyl ester synthase (PES_pg7), EC 2.3.1.-
   [FA0706] 16:0-acp [Hexadecanoyl-[acyl-carrier-protein]] [chloroplast] + [GL0201] DG(18:1(9Z)/16:0), prokaryotic [chloroplastMembrane] → holo-[acyl-carrier-protein] [chloroplast] + [GL0301] TG(16:0_16:0_18:1(9Z)) [plastoglobuli]
   Genes: ATBay_0_1G50140 or ATBay_0_3G35930

115. phytyl ester synthase (PES_pg71), EC 2.3.1.-
   [FA0705] CoA 16:3(7Z,10Z,13Z) [(7Z,10Z,13Z)-Hexadecatrienoyl-CoA] [chloroplastMembrane] + [GL0201] DG(18:3(9Z,12Z,15Z)/16:2(7Z,10Z)), prokaryotic [chloroplastMembrane] → CoA [chloroplast] + [GL0301] TG(16:2(7Z,10Z)_16:3(7Z,10Z,13Z)_18:3(9Z,12Z,15Z)) [plastoglobuli]
   Genes: ATBay_0_1G50140 or ATBay_0_3G35930

116. phytyl ester synthase (PES_pg72), EC 2.3.1.-
   [FA0705] CoA 16:3(7Z,10Z,13Z) [(7Z,10Z,13Z)-Hexadecatrienoyl-CoA] [chloroplastMembrane] + [GL0201] DG(18:3(9Z,12Z,15Z)/16:3(7Z,10Z,13Z)), prokaryotic [chloroplastMembrane] → CoA [chloroplast] + [GL0301] TG(18:3(9Z,12Z,15Z)/16:3(7Z,10Z,13Z)/16:3(7Z,10Z,13Z)) [plastoglobuli]
   Genes: ATBay_0_1G50140 or ATBay_0_3G35930

117. phytyl ester synthase (PES_pg73), EC 2.3.1.-
   [FA0705] CoA 16:3(7Z,10Z,13Z) [(7Z,10Z,13Z)-Hexadecatrienoyl-CoA] [chloroplastMembrane] + [GL0201] DG(18:1(9Z)_18:2(9Z,12Z)) [chloroplastMembrane] → CoA [chloroplast] + [GL0301] TG(16:3(7Z,10Z,13Z)_18:1(9Z)_18:2(9Z,12Z)) [plastoglobuli]
   Genes: ATBay_0_1G50140 or ATBay_0_3G35930

118. phytyl ester synthase (PES_pg74), EC 2.3.1.-
   [FA0705] CoA 16:3(7Z,10Z,13Z) [(7Z,10Z,13Z)-Hexadecatrienoyl-CoA] [chloroplastMembrane] + [GL0201] DG(18:2(9Z,12Z)/18:2(9Z,12Z)) [chloroplastMembrane] → CoA [chloroplast] + [GL0301] TG(16:3(7Z,10Z,13Z)_18:2(9Z,12Z)_18:2(9Z,12Z)) [plastoglobuli]
   Genes: ATBay_0_1G50140 or ATBay_0_3G35930

119. phytyl ester synthase (PES_pg75), EC 2.3.1.-
   [FA0705] CoA 16:3(7Z,10Z,13Z) [(7Z,10Z,13Z)-Hexadecatrienoyl-CoA] [chloroplastMembrane] + [GL0201] DG(18:2(9Z,12Z)_18:3(9Z,12Z,15Z)) [chloroplastMembrane] → CoA [chloroplast] + [GL0301] TG(16:3(7Z,10Z,13Z)_18:2(9Z,12Z)_18:3(9Z,12Z,15Z)) [plastoglobuli]
   Genes: ATBay_0_1G50140 or ATBay_0_3G35930

120. phytyl ester synthase (PES_pg76), EC 2.3.1.-
   [FA0705] CoA 16:3(7Z,10Z,13Z) [(7Z,10Z,13Z)-Hexadecatrienoyl-CoA] [chloroplastMembrane] + [GL0201] DG(18:3(9Z,12Z,15Z)/18:3(9Z,12Z,15Z)) [chloroplastMembrane] → CoA [chloroplast] + [GL0301] TG(16:3(7Z,10Z,13Z)_18:3(9Z,12Z,15Z)_18:3(9Z,12Z,15Z)) [plastoglobuli]
   Genes: ATBay_0_1G50140 or ATBay_0_3G35930

121. phytyl ester synthase (PES_pg77), EC 2.3.1.-
   [FA0706] 18:0-acp [Stearoyl-(acyl-carrier-protein)] [chloroplast] + [GL0201] DG(16:0/16:0) [chloroplastMembrane] → holo-[acyl-carrier-protein] [chloroplast] + [GL0301] TG(16:0/16:0/18:0) [plastoglobuli]
   Genes: ATBay_0_1G50140 or ATBay_0_3G35930

122. phytyl ester synthase (PES_pg78), EC 2.3.1.-
   [FA0706] 18:0-acp [Stearoyl-(acyl-carrier-protein)] [chloroplast] + [GL0201] DG(16:1(7Z)_16:0) [chloroplastMembrane] → holo-[acyl-carrier-protein] [chloroplast] + [GL0301] TG(16:1(7Z)/16:0/18:0) [plastoglobuli]
   Genes: ATBay_0_1G50140 or ATBay_0_3G35930

123. phytyl ester synthase (PES_pg79), EC 2.3.1.-
   [FA0706] 18:0-acp [Stearoyl-(acyl-carrier-protein)] [chloroplast] + [GL0201] DG(16:1(7Z)/16:1(7Z)) [chloroplastMembrane] → holo-[acyl-carrier-protein] [chloroplast] + [GL0301] TG(16:1(7Z)/16:1(7Z)/18:0) [plastoglobuli]
   Genes: ATBay_0_1G50140 or ATBay_0_3G35930

124. phytyl ester synthase (PES_pg8), EC 2.3.1.-
   [FA0706] 16:0-acp [Hexadecanoyl-[acyl-carrier-protein]] [chloroplast] + [GL0201] DG(18:1(9Z)/16:1(7Z)), prokaryotic [chloroplastMembrane] → holo-[acyl-carrier-protein] [chloroplast] + [GL0301] TG(16:0_16:1(7Z)_18:1(9Z)) [plastoglobuli]
   Genes: ATBay_0_1G50140 or ATBay_0_3G35930

125. phytyl ester synthase (PES_pg80), EC 2.3.1.-
   [FA0706] 18:0-acp [Stearoyl-(acyl-carrier-protein)] [chloroplast] + [GL0201] DG(16:1(7Z)_16:2(7Z,10Z)) [chloroplastMembrane] → holo-[acyl-carrier-protein] [chloroplast] + [GL0301] TG(16:1(7Z)/16:2(7Z,10Z)/18:0) [plastoglobuli]
   Genes: ATBay_0_1G50140 or ATBay_0_3G35930

126. phytyl ester synthase (PES_pg81), EC 2.3.1.-
   [FA0706] 18:0-acp [Stearoyl-(acyl-carrier-protein)] [chloroplast] + [GL0201] DG(16:2(7Z,10Z)/16:2(7Z,10Z)) [chloroplastMembrane] → holo-[acyl-carrier-protein] [chloroplast] + [GL0301] TG(16:2(7Z,10Z)/16:2(7Z,10Z)/18:0) [plastoglobuli]
   Genes: ATBay_0_1G50140 or ATBay_0_3G35930

127. phytyl ester synthase (PES_pg82), EC 2.3.1.-
   [FA0706] 18:0-acp [Stearoyl-(acyl-carrier-protein)] [chloroplast] + [GL0201] DG(16:2(7Z,10Z)/16:3(7Z,10Z,13Z)) [chloroplastMembrane] → holo-[acyl-carrier-protein] [chloroplast] + [GL0301] TG(16:2(7Z,10Z)/16:3(7Z,10Z,13Z)/18:0) [plastoglobuli]
   Genes: ATBay_0_1G50140 or ATBay_0_3G35930

128. phytyl ester synthase (PES_pg83), EC 2.3.1.-
   [FA0706] 18:0-acp [Stearoyl-(acyl-carrier-protein)] [chloroplast] + [GL0201] DG(18:1(9Z)/16:0), prokaryotic [chloroplastMembrane] → holo-[acyl-carrier-protein] [chloroplast] + [GL0301] TG(18:1(9Z)/16:0/18:0) [plastoglobuli]
   Genes: ATBay_0_1G50140 or ATBay_0_3G35930

129. phytyl ester synthase (PES_pg84), EC 2.3.1.-
   [FA0706] 18:0-acp [Stearoyl-(acyl-carrier-protein)] [chloroplast] + [GL0201] DG(18:1(9Z)/16:1(7Z)), prokaryotic [chloroplastMembrane] → holo-[acyl-carrier-protein] [chloroplast] + [GL0301] TG(18:1(9Z)/16:1(7Z)/18:0) [plastoglobuli]
   Genes: ATBay_0_1G50140 or ATBay_0_3G35930

130. phytyl ester synthase (PES_pg85), EC 2.3.1.-
   [FA0706] 18:0-acp [Stearoyl-(acyl-carrier-protein)] [chloroplast] + [GL0201] DG(16:0/18:3(9Z,12Z,15Z)), eukaryotic [chloroplastMembrane] → holo-[acyl-carrier-protein] [chloroplast] + [GL0301] TG(16:0/18:3(9Z,12Z,15Z)/18:0) [plastoglobuli]
   Genes: ATBay_0_1G50140 or ATBay_0_3G35930

131. phytyl ester synthase (PES_pg86), EC 2.3.1.-
   [FA0706] 18:0-acp [Stearoyl-(acyl-carrier-protein)] [chloroplast] + [GL0201] DG(18:1(9Z)/16:2(7Z,10Z)), prokaryotic [chloroplastMembrane] → holo-[acyl-carrier-protein] [chloroplast] + [GL0301] TG(18:1(9Z)/16:2(7Z,10Z)/18:0) [plastoglobuli]
   Genes: ATBay_0_1G50140 or ATBay_0_3G35930

132. phytyl ester synthase (PES_pg87), EC 2.3.1.-
   [FA0706] 18:0-acp [Stearoyl-(acyl-carrier-protein)] [chloroplast] + [GL0201] DG(18:2(9Z,12Z)/16:1(7Z)), prokaryotic [chloroplastMembrane] → holo-[acyl-carrier-protein] [chloroplast] + [GL0301] TG(18:2(9Z,12Z)/16:1(7Z)/18:0) [plastoglobuli]
   Genes: ATBay_0_1G50140 or ATBay_0_3G35930

133. phytyl ester synthase (PES_pg88), EC 2.3.1.-
   [FA0706] 18:0-acp [Stearoyl-(acyl-carrier-protein)] [chloroplast] + [GL0201] DG(18:2(9Z,12Z)/16:2(7Z,10Z)), prokaryotic [chloroplastMembrane] → holo-[acyl-carrier-protein] [chloroplast] + [GL0301] TG(18:2(9Z,12Z)/16:2(7Z,10Z)/18:0) [plastoglobuli]
   Genes: ATBay_0_1G50140 or ATBay_0_3G35930

134. phytyl ester synthase (PES_pg9), EC 2.3.1.-
   [FA0706] 16:0-acp [Hexadecanoyl-[acyl-carrier-protein]] [chloroplast] + [GL0201] DG(16:0/18:3(9Z,12Z,15Z)), eukaryotic [chloroplastMembrane] → holo-[acyl-carrier-protein] [chloroplast] + [GL0301] TG(16:0_16:0_18:3(9Z,12Z,15Z)) [plastoglobuli]
   Genes: ATBay_0_1G50140 or ATBay_0_3G35930

135. phytyl ester synthase (PES_pg90), EC 2.3.1.-
   [FA0706] 18:0-acp [Stearoyl-(acyl-carrier-protein)] [chloroplast] + [GL0201] DG(18:3(9Z,12Z,15Z)/16:2(7Z,10Z)), prokaryotic [chloroplastMembrane] → holo-[acyl-carrier-protein] [chloroplast] + [GL0301] TG(18:3(9Z,12Z,15Z)/16:2(7Z,10Z)/18:0) [plastoglobuli]
   Genes: ATBay_0_1G50140 or ATBay_0_3G35930

136. phytyl ester synthase (PES_pg91), EC 2.3.1.-
   [FA0706] 18:0-acp [Stearoyl-(acyl-carrier-protein)] [chloroplast] + [GL0201] DG(18:3(9Z,12Z,15Z)/16:3(7Z,10Z,13Z)), prokaryotic [chloroplastMembrane] → holo-[acyl-carrier-protein] [chloroplast] + [GL0301] TG(18:3(9Z,12Z,15Z)/16:3(7Z,10Z,13Z)/18:0) [plastoglobuli]
   Genes: ATBay_0_1G50140 or ATBay_0_3G35930

137. phytyl ester synthase (PES_pg92), EC 2.3.1.-
   [FA0706] 18:0-acp [Stearoyl-(acyl-carrier-protein)] [chloroplast] + [GL0201] DG(18:1(9Z)_18:2(9Z,12Z)) [chloroplastMembrane] → holo-[acyl-carrier-protein] [chloroplast] + [GL0301] TG(18:1(9Z)/18:2(9Z,12Z)/18:0) [plastoglobuli]
   Genes: ATBay_0_1G50140 or ATBay_0_3G35930

138. phytyl ester synthase (PES_pg93), EC 2.3.1.-
   [FA0706] 18:0-acp [Stearoyl-(acyl-carrier-protein)] [chloroplast] + [GL0201] DG(18:2(9Z,12Z)/18:2(9Z,12Z)) [chloroplastMembrane] → holo-[acyl-carrier-protein] [chloroplast] + [GL0301] TG(18:2(9Z,12Z)/18:2(9Z,12Z)/18:0) [plastoglobuli]
   Genes: ATBay_0_1G50140 or ATBay_0_3G35930

139. phytyl ester synthase (PES_pg94), EC 2.3.1.-
   [FA0706] 18:0-acp [Stearoyl-(acyl-carrier-protein)] [chloroplast] + [GL0201] DG(18:2(9Z,12Z)_18:3(9Z,12Z,15Z)) [chloroplastMembrane] → holo-[acyl-carrier-protein] [chloroplast] + [GL0301] TG(18:2(9Z,12Z)/18:3(9Z,12Z,15Z)/18:0) [plastoglobuli]
   Genes: ATBay_0_1G50140 or ATBay_0_3G35930

140. phytyl ester synthase (PES_pg95), EC 2.3.1.-
   [FA0706] 18:0-acp [Stearoyl-(acyl-carrier-protein)] [chloroplast] + [GL0201] DG(18:3(9Z,12Z,15Z)/18:3(9Z,12Z,15Z)) [chloroplastMembrane] → holo-[acyl-carrier-protein] [chloroplast] + [GL0301] TG(18:3(9Z,12Z,15Z)/18:3(9Z,12Z,15Z)/18:0) [plastoglobuli]
   Genes: ATBay_0_1G50140 or ATBay_0_3G35930

141. phytyl ester synthase (PES_pg96), EC 2.3.1.-
   [FA0706] 18:1(9Z)-acp [Oleoyl-(acyl-carrier-protein)] [chloroplast] + [GL0201] DG(16:0/16:0) [chloroplastMembrane] → holo-[acyl-carrier-protein] [chloroplast] + [GL0301] TG(16:0_16:0_18:1(9Z)) [plastoglobuli]
   Genes: ATBay_0_1G50140 or ATBay_0_3G35930

142. phytyl ester synthase (PES_pg97), EC 2.3.1.-
   [FA0706] 18:1(9Z)-acp [Oleoyl-(acyl-carrier-protein)] [chloroplast] + [GL0201] DG(16:1(7Z)_16:0) [chloroplastMembrane] → holo-[acyl-carrier-protein] [chloroplast] + [GL0301] TG(16:0_16:1(7Z)_18:1(9Z)) [plastoglobuli]
   Genes: ATBay_0_1G50140 or ATBay_0_3G35930

143. phytyl ester synthase (PES_pg98), EC 2.3.1.-
   [FA0706] 18:1(9Z)-acp [Oleoyl-(acyl-carrier-protein)] [chloroplast] + [GL0201] DG(16:1(7Z)/16:1(7Z)) [chloroplastMembrane] → holo-[acyl-carrier-protein] [chloroplast] + [GL0301] TG(16:1(7Z)_16:1(7Z)_18:1(9Z)) [plastoglobuli]
   Genes: ATBay_0_1G50140 or ATBay_0_3G35930

144. phytyl ester synthase (PES_pg99), EC 2.3.1.-
   [FA0706] 18:1(9Z)-acp [Oleoyl-(acyl-carrier-protein)] [chloroplast] + [GL0201] DG(16:1(7Z)_16:2(7Z,10Z)) [chloroplastMembrane] → holo-[acyl-carrier-protein] [chloroplast] + [GL0301] TG(16:1(7Z)_16:2(7Z,10Z)_18:1(9Z)) [plastoglobuli]
   Genes: ATBay_0_1G50140 or ATBay_0_3G35930

145. galactolipid galactosyltransferase (SFR_h69), EC 2.4.1.184
   [GL0501] MGDG(18:2(9Z,12Z)_18:3(9Z,12Z,15Z)) + [GL0501] MGDG(18:2(9Z,12Z)/16:3(7Z,10Z,13Z)), prokaryotic → [GL0501] DGDG(18:2(9Z,12Z)_18:3(9Z,12Z,15Z)) + [GL0201] DG(18:2(9Z,12Z)/16:3(7Z,10Z,13Z)), prokaryotic  (chloroplastMembrane)

146. phytyl ester synthase (PES_pg108), EC 2.3.1.-
   [FA0706] 18:1(9Z)-acp [Oleoyl-(acyl-carrier-protein)] [chloroplast] + [GL0201] DG(18:2(9Z,12Z)/16:3(7Z,10Z,13Z)), prokaryotic [chloroplastMembrane] → holo-[acyl-carrier-protein] [chloroplast] + [GL0301] TG(16:3(7Z,10Z,13Z)_18:1(9Z)_18:2(9Z,12Z)) [plastoglobuli]
   Genes: ATBay_0_1G50140 or ATBay_0_3G35930

147. phytyl ester synthase (PES_pg127), EC 2.3.1.-
   [FA0705] CoA 18:2(9Z,12Z) [Linoleoyl-CoA] [chloroplastMembrane] + [GL0201] DG(18:2(9Z,12Z)/16:3(7Z,10Z,13Z)), prokaryotic [chloroplastMembrane] → CoA [chloroplast] + [GL0301] TG(16:3(7Z,10Z,13Z)_18:2(9Z,12Z)_18:2(9Z,12Z)) [plastoglobuli]
   Genes: ATBay_0_1G50140 or ATBay_0_3G35930

148. phytyl ester synthase (PES_pg13), EC 2.3.1.-
   [FA0706] 16:0-acp [Hexadecanoyl-[acyl-carrier-protein]] [chloroplast] + [GL0201] DG(18:2(9Z,12Z)/16:3(7Z,10Z,13Z)), prokaryotic [chloroplastMembrane] → holo-[acyl-carrier-protein] [chloroplast] + [GL0301] TG(18:2(9Z,12Z)/16:3(7Z,10Z,13Z)/16:0) [plastoglobuli]
   Genes: ATBay_0_1G50140 or ATBay_0_3G35930

149. phytyl ester synthase (PES_pg146), EC 2.3.1.-
   [FA0705] CoA 18:3(9Z,12Z,15Z) [Linolenoyl-CoA] [chloroplastMembrane] + [GL0201] DG(18:2(9Z,12Z)/16:3(7Z,10Z,13Z)), prokaryotic [chloroplastMembrane] → CoA [chloroplast] + [GL0301] TG(16:3(7Z,10Z,13Z)_18:2(9Z,12Z)_18:3(9Z,12Z,15Z)) [plastoglobuli]
   Genes: ATBay_0_1G50140 or ATBay_0_3G35930

150. phytyl ester synthase (PES_pg32), EC 2.3.1.-
   [FA0705] CoA 16:1(7Z) [cis-hexadec-7-enoyl-CoA] [chloroplastMembrane] + [GL0201] DG(18:2(9Z,12Z)/16:3(7Z,10Z,13Z)), prokaryotic [chloroplastMembrane] → CoA [chloroplast] + [GL0301] TG(16:1(7Z)_16:3(7Z,10Z,13Z)_18:2(9Z,12Z)) [plastoglobuli]
   Genes: ATBay_0_1G50140 or ATBay_0_3G35930

151. phytyl ester synthase (PES_pg51), EC 2.3.1.-
   [FA0705] CoA 16:2(7Z,10Z) [(7Z,10Z)-Hexadecadienoyl-CoA] [chloroplastMembrane] + [GL0201] DG(18:2(9Z,12Z)/16:3(7Z,10Z,13Z)), prokaryotic [chloroplastMembrane] → CoA [chloroplast] + [GL0301] TG(16:2(7Z,10Z)_16:3(7Z,10Z,13Z)_18:2(9Z,12Z)) [plastoglobuli]
   Genes: ATBay_0_1G50140 or ATBay_0_3G35930

152. phytyl ester synthase (PES_pg70), EC 2.3.1.-
   [FA0705] CoA 16:3(7Z,10Z,13Z) [(7Z,10Z,13Z)-Hexadecatrienoyl-CoA] [chloroplastMembrane] + [GL0201] DG(18:2(9Z,12Z)/16:3(7Z,10Z,13Z)), prokaryotic [chloroplastMembrane] → CoA [chloroplast] + [GL0301] TG(18:2(9Z,12Z)/16:3(7Z,10Z,13Z)/16:3(7Z,10Z,13Z)) [plastoglobuli]
   Genes: ATBay_0_1G50140 or ATBay_0_3G35930

153. phytyl ester synthase (PES_pg89), EC 2.3.1.-
   [FA0706] 18:0-acp [Stearoyl-(acyl-carrier-protein)] [chloroplast] + [GL0201] DG(18:2(9Z,12Z)/16:3(7Z,10Z,13Z)), prokaryotic [chloroplastMembrane] → holo-[acyl-carrier-protein] [chloroplast] + [GL0301] TG(18:2(9Z,12Z)/16:3(7Z,10Z,13Z)/18:0) [plastoglobuli]
   Genes: ATBay_0_1G50140 or ATBay_0_3G35930